SRR22360839_bin.14 (ParkinsonLab/Chicken_microbiome): sulfolactate degradation III
Organism: an organism or community that the file does not name
7 reactions and 1 gene.

- 2-Oxoglutarate + L-Aspartate ⇌ L-Glutamate + Oxaloacetate in the cytosol. L-Aspartate:2-oxoglutarate aminotransferase (EC 2.6.1.1), encoded by k141_11666_3_1082. KEGG R00355; MetaNetX MNXR96079.
- 2-Oxoglutarate + L-Phenylalanine ⇌ L-Glutamate + Phenylpyruvate in the cytosol. L-Phenylalanine:2-oxoglutarate aminotransferase (EC 2.6.1.1, 2.6.1.57, 2.6.1.27), encoded by k141_11666_3_1082. MetaNetX MNXR102631.
- 2-Oxoglutarate + L-Tyrosine ⇌ L-Glutamate + p-hydroxyphenylpyruvate in the cytosol. L-Tyrosine:2-oxoglutarate aminotransferase (EC 2.6.1.1), encoded by k141_11666_3_1082. KEGG R00734; MetaNetX MNXR105000.
- 2-Oxoglutarate + L-Cysteine ⇌ L-Glutamate + Mercaptopyruvate in the cytosol. L-Cysteine:2-oxoglutarate aminotransferase (EC 2.6.1.1), encoded by k141_11666_3_1082. KEGG R00895, R00896; MetaNetX MNXR96990.
- 2-Oxoglutarate + L-Cysteate ⇌ L-Glutamate + 3-Sulfopyruvate in the cytosol. L-Cysteate:2-oxoglutarate aminotransferase (EC 2.6.1.1), encoded by k141_11666_3_1082. KEGG R02433; MetaNetX MNXR95161.
- 2-Oxoglutarate + 3-Sulfinoalanine ⇌ L-Glutamate + 3-Sulfinopyruvate in the cytosol. 3-Sulfino-L-alanine:2-oxoglutarate aminotransferase (EC 2.6.1.1), encoded by k141_11666_3_1082. KEGG R02619; MetaNetX MNXR107620.
- 2-Oxoglutarate + (2S,4R)-2-amino-4-hydroxypentanedioate ⇌ L-Glutamate + (2R)-2-hydroxy-4-oxopentanedioate in the cytosol. L-erythro-4-Hydroxyglutamate:2-oxoglutarate aminotransferase (EC 2.6.1.1), encoded by k141_11666_3_1082.